Arginine and proline metabolism in Levilactobacillus parabrevis ATCC 53295
Subsystem of Lactobacillus parabrevis ATCC 53295 (Tjmoutinho/Lactobacillus), a genome-scale metabolic model of Levilactobacillus parabrevis ATCC 53295. It holds 8 reactions and 6 genes.
The model file names no subsystems; reactions are grouped by the subsystem or pathway that their identifiers have in BiGG, VMH, KEGG or MetaCyc, so a group may be only a fragment of its pathway.

- L-Glutamate5-semialdehyde → H2O + H+ + 1-Pyrroline-5-carboxylate in the cytosol. L-glutamate 5-semialdehyde dehydratase (spontaneous), no gene assigned.
- NADP + L-Proline ⇌ NADPH + 2 H+ + 1-Pyrroline-5-carboxylate in the cytosol. L-Proline:NADP+ 5-oxidoreductase (EC 1.5.1.2), encoded by 1267003_._4_._peg_._1373.
- NAD + L-Proline ⇌ NADH + 2 H+ + 1-Pyrroline-5-carboxylate in the cytosol. L-Proline:NAD+ 5-oxidoreductase (EC 1.5.1.2), encoded by 1267003_._4_._peg_._1373.
- Carbamoylphosphate + N-Acetylornithine → Phosphate + H+ + N-Acetyl-L-citrulline in the cytosol. carbamoyl-phosphate:N2-acetyl-L-ornithine carbamoyltransferase (EC 2.1.3.9), encoded by 1267003_._4_._peg_._2307.
- H2O + NAD + 4-Aminobutanal → NADH + 2 H+ + GABA in the cytosol. 4-aminobutanal:NAD+ 1-oxidoreductase (EC 1.2.1.-, 1.2.1.19, 1.2.1.3), encoded by 1267003_._4_._peg_._1166.
- H2O + 4-Guanidinobutanoate ⇌ Urea + GABA in the cytosol. 4-Guanidinobutanoate amidinohydrolase (EC 3.5.3.7), encoded by 1267003_._4_._peg_._1079.
- L-Arginine + GABA ⇌ Ornithine + 4-Guanidinobutanoate in the cytosol. L-Arginine:4-aminobutanoate amidinotransferase (EC 2.1.4.1), encoded by 1267003_._4_._peg_._2063.
- Ornithine + Carbamoylphosphate → Phosphate + H+ + Citrulline in the cytosol. Carbamoyl-phosphate:L-ornithine carbamoyltransferase (EC 2.1.3.3), encoded by 1267003_._4_._peg_._286.

Genes: 1267003_._4_._peg_._1079, 1267003_._4_._peg_._1373, 1267003_._4_._peg_._2307, 1267003_._4_._peg_._2063, 1267003_._4_._peg_._1166, 1267003_._4_._peg_._286